De Novo Triacylglycerol Biosynthesis TG(18:2(9Z,12Z)/20:4(5Z,8Z,11Z,14Z)/22:5(4Z,7Z,10Z,13Z,16Z)) (SMP0090811, PW091831)

Organism: Rattus norvegicus
Category: Metabolic
Propagated by homology from PW025184

Summary
A triglyceride (TG, triacylglycerol, TAG, or triacylglyceride) is an ester derived from glycerol and three fatty acids. Triglycerides are the main constituents of body fat in humans and other animals, as well as vegetable fat. They are also present in the blood to enable the bidirectional transference of adipose fat and blood glucose from the liver, and are a major component of human skin oils (Wikipedia). De novo biosynthesis of triglycerides is also known as the phosphatidic acid pathway, and it is mainly associated with the liver and adipose tissue. All membrane-localized enzymes are coloured dark green in the image. First, dihydroxyacetone phosphate (or glycerone phosphate) from glycolysis is used by the cytosolic enzyme glycerol-3-phosphate dehydrogenase [NAD(+)] to synthesize sn-glycerol 3-phosphate. Second, the mitochondrial outer membrane enzyme glycerol-3-phosphate acyltransferase esterifies an acyl-group to the sn-1 position of sn-glycerol 3-phosphate to form 1-acyl-sn-glycerol 3-phosphate (lysophosphatidic acid or LPA). The next three steps are localized to the endoplasmic reticulum membrane. The enzyme 1-acyl-sn-glycerol-3-phosphate acyltransferase converts LPA into phosphatidic acid (1,2-diacyl-sn-glycerol 3-phosphate) by esterifying an acyl-group to the sn-2 position of the glycerol backbone. Next, magnesium-dependent phosphatidate phosphatase catalyzes the conversion of phosphatidic acid into diacylglycerol. Last, the enzyme diacylglycerol O-acyltransferase synthesizes triacylglycerol from diacylglycerol and a fatty acyl-CoA.

Reactions
1. NADH + Dihydroxyacetone phosphate + Hydrogen Ion => NAD + Glycerol 3-phosphate; catalysed by Glycerol-3-phosphate dehydrogenase [NAD(+)], cytoplasmic (Gpd1l)
2. Linoleoyl-CoA + Glycerol 3-phosphate => Coenzyme A + LPA(18:2(9Z,12Z)/0:0); catalysed by Glycerol-3-phosphate acyltransferase 2, mitochondrial (Gpat2)
3. Transport: LPA(18:2(9Z,12Z)/0:0) [Mitochondrial Outer Membrane] => LPA(18:2(9Z,12Z)/0:0) [Endoplasmic Reticulum Membrane]
4. Arachidonyl-CoA + LPA(18:2(9Z,12Z)/0:0) => Coenzyme A + PA(18:2(9Z,12Z)/20:4(5Z,8Z,11Z,14Z)); catalysed by 1-acylglycerol-3-phosphate O-acyltransferase 1
5. Water + PA(18:2(9Z,12Z)/20:4(5Z,8Z,11Z,14Z)) => DG(18:2(9Z,12Z)/20:4(5Z,8Z,11Z,14Z)/0:0) + Phosphate; catalysed by Lipin 2
6. Osbondoyl-CoA + DG(18:2(9Z,12Z)/20:4(5Z,8Z,11Z,14Z)/0:0) => Coenzyme A + TG(18:2(9Z,12Z)/20:4(5Z,8Z,11Z,14Z)/22:5(4Z,7Z,10Z,13Z,16Z)); catalysed by Diacylglycerol O-acyltransferase (Dgat1)

Linked pathways
Glycolysis via Dihydroxyacetone phosphate

Proteins
Glycerol-3-phosphate dehydrogenase [NAD(+)] (Gpd1l, D3ZAP9); Glycerol-3-phosphate acyltransferase 2, mitochondrial (Gpat2, D3ZI76); 1-acylglycerol-3-phosphate O-acyltransferase 1; Lipin 2; Diacylglycerol O-acyltransferase 1 (Dgat1, Q9ERM3)

Metabolites
Arachidonyl-CoA; Coenzyme A; DG(18:2(9Z,12Z)/20:4(5Z,8Z,11Z,14Z)/0:0); Dihydroxyacetone phosphate; Glycerol 3-phosphate; Hydrogen Ion; LPA(18:2(9Z,12Z)/0:0); Linoleoyl-CoA; NAD; NADH; Osbondoyl-CoA; PA(18:2(9Z,12Z)/20:4(5Z,8Z,11Z,14Z)); Phosphate; TG(18:2(9Z,12Z)/20:4(5Z,8Z,11Z,14Z)/22:5(4Z,7Z,10Z,13Z,16Z)); Water